Penicillin and cephalosporin biosynthesis in Pseudomonas stutzeri (strain A1501)
Subsystem of Path2Models BMID000000141999, a genome-scale metabolic model of Pseudomonas stutzeri (strain A1501). It holds 2 reactions and 3 genes.
The model assigns no subsystems; reactions are grouped by the KEGG pathway of their KEGG reaction, so a group may be only a fragment of its pathway. Arrows are two-way because the pipeline did not curate directions.

1. Penicillin hydrolase, EC 3.5.2.6
   H2O + penicillin <=> penicilloic acid  (intracellular)
   Genes: PST_0928 or PST_2699

2. Penicillin amidohydrolase, EC 3.5.1.11
   H2O + penicillin <=> 6-aminopenicillanic acid zwitterion + fatty acid anion  (intracellular)
   Genes: MetaCyc_GJER_1740_MONOMER

Genes: PST_0928, PST_2699, MetaCyc_GJER_1740_MONOMER